One subsystem of SRR9222056.asm1 (Gibbons-Lab/2021_microbiome_course_data), a genome-scale metabolic model of an organism or community that the file does not name: 5 reactions and 10 genes.
The model file names no subsystems; reactions are grouped by the subsystem or pathway that their identifiers have in BiGG, VMH, KEGG or MetaCyc, so a group may be only a fragment of its pathway.

- Aminoacetone + H2O + O2 → Hydrogen peroxide + Methylglyoxal + Ammonium in the cytosol. Aminoacetone:oxygen oxidoreductase(deaminating)(flavin-containing) (EC 1.4.3.21, 1.4.3.4, 1.4.3.6), no gene assigned.
- H+ + Methylglyoxal + Nicotinamide adenine dinucleotide phosphate - reduced → Acetol cytosol + Nicotinamide adenine dinucleotide phosphate in the cytosol. Aldose reductase (methylglyoxal) (EC 1.1.1.-), encoded by k79_103_102 or k79_108_69 or k79_117_3 or k79_125_176 or k79_55_17 or k79_61_17 or k79_61_20.
- H+ + Methylglyoxal + Nicotinamide adenine dinucleotide - reduced → D-Lactaldehyde + Nicotinamide adenine dinucleotide in the cytosol. D-Lactaldehyde:NAD+ 1-oxidoreductase (EC 1.1.1.78, 1.1.1.79), encoded by k79_103_102 or k79_3_9.
- H+ + D-Lactaldehyde + Nicotinamide adenine dinucleotide - reduced ⇌ (R)-Propane-1,2-diol + Nicotinamide adenine dinucleotide in the cytosol. Lacaldehyde reductase (R-propane-1,2-diol forming) (EC 1.1.1.77), encoded by k79_103_102 or k79_147_55.
- Dihydroxyacetone phosphate → Methylglyoxal + Phosphate in the cytosol. Methylglyoxal synthase (EC 4.2.3.3), encoded by k79_21_22 (can also be spontaneous).

Genes: k79_103_102, k79_108_69, k79_117_3, k79_125_176, k79_55_17, k79_61_17, k79_61_20, k79_3_9, k79_147_55, k79_21_22

Subsystem: Methylglyoxal Metabolism